Cardiolipin Biosynthesis CL(i-13:0/a-17:0/i-22:0/18:2(9Z,11Z))[rac] (SMP0368476)

Organism: Homo sapiens
Category: Metabolite Pathway / Metabolic

Description
Cardiolipin (CL) is an important component of the inner mitochondrial membrane where it constitutes about 20% of the total lipid composition. It is essential for the optimal function of numerous enzymes that are involved in mitochondrial energy metabolism (Wikipedia). Cardiolipin biosynthesis occurs mainly in the mitochondria, but there also exists an alternative synthesis route for CDP-diacylglycerol that takes place in the endoplasmic reticulum. This second route may supplement this pathway. All membrane-localized enzymes are coloured dark green in the image. First, dihydroxyacetone phosphate (or glycerone phosphate) from glycolysis is used by the cytosolic enzyme glycerol-3-phosphate dehydrogenase [NAD(+)] to synthesize sn-glycerol 3-phosphate. Second, the mitochondrial outer membrane enzyme glycerol-3-phosphate acyltransferase esterifies an acyl-group to the sn-1 position of sn-glycerol 3-phosphate to form 1-acyl-sn-glycerol 3-phosphate (lysophosphatidic acid or LPA). Third, the enzyme 1-acyl-sn-glycerol-3-phosphate acyltransferase converts LPA into phosphatidic acid (PA or 1,2-diacyl-sn-glycerol 3-phosphate) by esterifying an acyl-group to the sn-2 position of the glycerol backbone. PA is then transferred to the inner mitochondrial membrane to continue cardiolipin synthesis. Fourth, magnesium-dependent phosphatidate cytidylyltransferase catalyzes the conversion of PA into CDP-diacylglycerol. Fifth, CDP-diacylglycerol--glycerol-3-phosphate 3-phosphatidyltransferase synthesizes phosphatidylglycerophosphate (PGP). Sixth, phosphatidylglycerophosphatase and protein-tyrosine phosphatase dephosphorylates PGP to form phosphatidylglycerol (PG). Last, cardiolipin synthase catalyzes the synthesis of cardiolipin by transferring a phosphatidyl group from a second CDP-diacylglycerol to PG. It requires a divalent metal cation cofactor.

Reactions among these elements
1. Dihydroxyacetone phosphate + NADH => Glycerol 3-phosphate + NAD; catalysed by Glycerol-3-phosphate dehydrogenase [NAD(+)], cytoplasmic (GPD1)
2. Isotridecanoyl-CoA + Glycerol 3-phosphate => Coenzyme A + LysoPA(i-13:0/0:0); catalysed by Glycerol-3-phosphate acyltransferase (GPAM)
3. LysoPA(i-13:0/0:0) + Anteisoheptadecanoyl-CoA => PA(i-13:0/a-17:0) + Coenzyme A; catalysed by 1-Acyl-sn-glycerol-3-phosphate acyltransferase epsilon (AGPAT5)
4. Cytidine triphosphate + PA(i-13:0/a-17:0) => Pyrophosphate + CDP-DG(i-13:0/a-17:0); catalysed by Phosphatidate cytidylyltransferase 2 (CDS2)
5. CDP-DG(i-13:0/a-17:0) + Glycerol 3-phosphate => PGP(i-13:0/a-17:0) + Cytidine monophosphate; catalysed by CDP-diacylglycerol--glycerol-3-phosphate 3-phosphatidyltransferase, mitochondrial (PGS1)

Proteins
Glycerol-3-phosphate dehydrogenase [NAD(+)], cytoplasmic (GPD1, P21695); 1-Acyl-sn-glycerol-3-phosphate acyltransferase epsilon (AGPAT5, Q9NUQ2); Phosphatidate cytidylyltransferase 2 (CDS2, O95674); CDP-diacylglycerol--glycerol-3-phosphate 3-phosphatidyltransferase, mitochondrial (PGS1, Q32NB8); Phosphatidylglycerophosphatase and protein-tyrosine phosphatase 1 (PTPMT1, Q8WUK0); Cardiolipin synthase (CRLS1, Q9UJA2); Glycerol-3-phosphate acyltransferase

Genes in the diagram
GPAM

Metabolites
Anteisoheptadecanoyl-CoA; CDP-DG(i-13:0/a-17:0); CDP-DG(i-22:0/18:2(9Z,11Z)); Coenzyme A; Cytidine monophosphate; Cytidine triphosphate; Dihydroxyacetone phosphate; Glycerol 3-phosphate; Hydrogen Ion; Isotridecanoyl-CoA; LysoPA(i-13:0/0:0); NAD; NADH; PA(i-13:0/a-17:0); PG(16:0/16:0); PGP(i-13:0/a-17:0); Phosphate; Pyrophosphate; Water

References
PMID 16678169, PMID 21173190, PMID 22409430, PMID 18238778, PMID 16460752, PMID 24549054, PMID 7772607, PMID 14702039, PMID 17974005